# Nucleotide metabolism - Hymenobacter latericius
KEGG pathway hyq01232
Organism: Hymenobacter latericius (Prokaryotes > Bacteria > Bacteroidota > Hymenobacter)
Projected from a reference pathway through KEGG orthologs, so not all of it need apply to this organism.
Only part of this genome's gene assignments is listed here.
Class: Pathway map

## Pyrimidine ribonucleotide biosynthesis, UMP => UDP/UTP,CDP/CTP (module M00052, partly present)
(1) UMP <=> UDP. ATP + UMP <=> ADP + UDP (R00158, EC 2.7.4.22). Catalysed by uridylate kinase: pyrH (OIS50_17675).
(2) UDP <=> UTP. Reaction R00156.
(3) UTP => CTP. ATP + UTP + Ammonia <=> ADP + Orthophosphate + CTP (R00571, EC 6.3.4.2). Catalysed by CTP synthase: OIS50_00700. Alternatively: ATP + UTP + L-Glutamine + H2O <=> ADP + Orthophosphate + CTP + L-Glutamate (R00573, EC 6.3.4.2). Catalysed by CTP synthase: OIS50_00700.
(4) CTP <=> CDP. Reaction R00570.

## Further reactions
- dUTP => dUMP. dUTP + H2O <=> dUMP + Diphosphate (R02100, EC 3.6.1.23). Catalysed by dUTP diphosphatase: dut (OIS50_12060).
- IMP => Inosine. IMP + H2O <=> Inosine + Orthophosphate (R01126, EC 3.1.3.5). Catalysed by 5'/3'-nucleotidase: surE (OIS50_06110).
- AMP => Adenosine. AMP + H2O <=> Adenosine + Orthophosphate (R00183, EC 3.1.3.5). Catalysed by 5'/3'-nucleotidase: surE.
- N6-(1,2-Dicarboxyethyl)-AMP => AMP. N6-(1,2-Dicarboxyethyl)-AMP <=> Fumarate + AMP (R01083, EC 4.3.2.2). Catalysed by adenylosuccinate lyase: purB (OIS50_01270).
- Xanthosine 5'-phosphate => GMP. ATP + Xanthosine 5'-phosphate + Ammonia <=> AMP + Diphosphate + GMP (R01230, EC 6.3.5.2). Catalysed by GMP synthase (glutamine-hydrolysing): guaA (OIS50_07340).
- Xanthosine 5'-phosphate => GMP. ATP + Xanthosine 5'-phosphate + L-Glutamine + H2O <=> AMP + Diphosphate + GMP + L-Glutamate (R01231, EC 6.3.5.2). Catalysed by GMP synthase (glutamine-hydrolysing): guaA.
- GMP => Guanosine. GMP + H2O <=> Guanosine + Orthophosphate (R01227, EC 3.1.3.5). Catalysed by 5'/3'-nucleotidase: surE.
- Adenine => Hypoxanthine. Adenine + H2O <=> Hypoxanthine + Ammonia (R01244, EC 3.5.4.2). Catalysed by adenine deaminase: ade (OIS50_10990).
- Hypoxanthine => IMP. IMP + Diphosphate <=> Hypoxanthine + 5-Phospho-alpha-D-ribose 1-diphosphate (R01132, EC 2.4.2.8). Catalysed by hypoxanthine phosphoribosyltransferase: hpt (OIS50_10140).
- dGMP => Deoxyguanosine. dGMP + H2O <=> Deoxyguanosine + Orthophosphate (R01968, EC 3.1.3.5). Catalysed by 5'/3'-nucleotidase: surE.
- Guanine => GMP. GMP + Diphosphate <=> Guanine + 5-Phospho-alpha-D-ribose 1-diphosphate (R01229, EC 2.4.2.8). Catalysed by hypoxanthine phosphoribosyltransferase: hpt.
- Cytosine => Uracil. Cytosine + H2O <=> Uracil + Ammonia (R00974, EC 3.5.4.1). Catalysed by cytosine/creatinine deaminase: OIS50_03650.
- Uracil => UMP. UMP + Diphosphate <=> Uracil + 5-Phospho-alpha-D-ribose 1-diphosphate (R00966, EC 2.4.2.9). Catalysed by uracil phosphoribosyltransferase: upp (OIS50_11895).
- UMP => Uridine. UMP + H2O <=> Uridine + Orthophosphate (R00963, EC 3.1.3.5). Catalysed by 5'/3'-nucleotidase: surE.
- CMP => Cytidine. CMP + H2O <=> Cytidine + Orthophosphate (R00511, EC 3.1.3.5). Catalysed by 5'/3'-nucleotidase: surE.
- CMP <=> CDP. ATP + CMP <=> ADP + CDP (R00512, EC 2.7.4.25). Catalysed by CMP/dCMP kinase: cmk (OIS50_10960).
- Cytidine => Uridine. Cytidine + H2O <=> Uridine + Ammonia (R01878, EC 3.5.4.5). Catalysed by cytidine deaminase: OIS50_06510.
- dUMP => Deoxyuridine. dUMP + H2O <=> Deoxyuridine + Orthophosphate (R02102, EC 3.1.3.5). Catalysed by 5'/3'-nucleotidase: surE.
- dCMP => Deoxycytidine. dCMP + H2O <=> Deoxycytidine + Orthophosphate (R01664, EC 3.1.3.5). Catalysed by 5'/3'-nucleotidase: surE.
- Deoxycytidine => dCMP. ATP + Deoxycytidine <=> ADP + dCMP (R01666, EC 2.7.1.74). Catalysed by deoxyadenosine/deoxycytidine kinase: OIS50_09525.
- dCMP <=> dCDP. ATP + dCMP <=> ADP + dCDP (R01665, EC 2.7.4.25). Catalysed by CMP/dCMP kinase: cmk.
- Deoxycytidine => Deoxyuridine. Deoxycytidine + H2O <=> Deoxyuridine + Ammonia (R02485, EC 3.5.4.5). Catalysed by cytidine deaminase: OIS50_06510.
- dCTP => dUTP. dCTP + H2O <=> dUTP + Ammonia (R02325, EC 3.5.4.13). Catalysed by dCTP deaminase: dcd (OIS50_07430).
- dTMP => Thymidine. dTMP + H2O <=> Thymidine + Orthophosphate (R01569, EC 3.1.3.5). Catalysed by 5'/3'-nucleotidase: surE.
- Xanthine => Xanthosine 5'-phosphate. Xanthosine 5'-phosphate + Diphosphate <=> Xanthine + 5-Phospho-alpha-D-ribose 1-diphosphate (R02142, EC 2.4.2.8). Catalysed by hypoxanthine phosphoribosyltransferase: hpt.
- Xanthosine 5'-phosphate => Xanthosine. Xanthosine 5'-phosphate + H2O <=> Xanthosine + Orthophosphate (R02719, EC 3.1.3.5). Catalysed by 5'/3'-nucleotidase: surE.
- 2'-Deoxyinosine 5'-phosphate => Deoxyinosine. 2'-Deoxyinosine 5'-phosphate + H2O <=> Deoxyinosine + Orthophosphate (R12958, EC 3.1.3.5). Catalysed by 5'/3'-nucleotidase: surE.
- dAMP => Deoxyadenosine. dAMP + H2O <=> Deoxyadenosine + Orthophosphate (R02088, EC 3.1.3.5). Catalysed by 5'/3'-nucleotidase: surE.
- Deoxyadenosine => dAMP. ATP + Deoxyadenosine <=> ADP + dAMP (R02089, EC 2.7.1.76). Catalysed by deoxyadenosine/deoxycytidine kinase: OIS50_09525.

## Modules complete in this genome
- Adenine ribonucleotide biosynthesis, IMP => ADP,ATP (M00049)
